One subsystem of AGORA2 Escherichia coli 2846750, a genome-scale metabolic model of Escherichia coli 2846750, version 2.01: 4 reactions and 8 genes.

- Geranyl diphosphate + H2O <=> (3R)-Linalool + Diphosphate in the cytosol. geranyl-diphosphate diphosphate-lyase [(3R)-linalool-forming], encoded by EC2846750_RS04830 or WP_000424181.1.
- H2O + NAD+ + trans-Citral <=> Geranic acid + 2 H+ + NADH in the cytosol. geranial:NAD+ oxidoreductase, encoded by WP_000799956.1 or EC2846750_RS18610.
- 3-Hydroxy-5-methylhex-4-enoyl-CoA + NAD+ <=> 5-Methyl-3-oxo-4-hexenoyl-CoA + H+ + NADH in the cytosol. 3-hydroxy-5-methylhex-4-enoyl-CoA:NAD+ oxidoreductase, encoded by EC2846750_RS12510 or EC2846750_RS21070.
- 3-Hydroxy-3-(4-methylpent-3-en-1-yl)glutaryl-CoA <=> 7-Methyl-3-oxo-6-octenoyl-CoA + Acetate in the cytosol. 3-hydroxy-3-(4-methylpent-3-en-1-yl)glutaryl-CoA acetate-lyase, encoded by EC2846750_RS17580 or WP_000224714.1.

Subsystem: Geraniol degradation